One subsystem of AGORA2 Sarcina nov ERR1022421, a genome-scale metabolic model of Sarcina nov ERR1022421, version 2.01: 152 reactions and 254 genes (part 2 of 2).

- Glycylleucine [extracellular space] + H+ [extracellular space] => Glycylleucine [cytosol] + H+ [cytosol]. Transport of Glycylleucine by the Apical Pept1 Amino Acid Transporters, encoded by (ERR1022421.contigs.RAST.CDS.3216 or ERR1022421.contigs.RAST.CDS.6166 or ERR1022421.contigs.RAST.CDS.226 or ERR1022421.contigs.RAST.CDS.3094 or ERR1022421.contigs.RAST.CDS.1576 or ERR1022421.contigs.RAST.CDS.1000 or ERR1022421.contigs.RAST.CDS.746 or ERR1022421.contigs.RAST.CDS.745) or (ERR1022421.contigs.RAST.CDS.1002 or ERR1022421.contigs.RAST.CDS.6168 or ERR1022421.contigs.RAST.CDS.321) or (ERR1022421.contigs.RAST.CDS.1575 or ERR1022421.contigs.RAST.CDS.225 or ERR1022421.contigs.RAST.CDS.3215 or ERR1022421.contigs.RAST.CDS.1001 or ERR1022421.contigs.RAST.CDS.6167 or ERR1022421.contigs.RAST.CDS.320) or (ERR1022421.contigs.RAST.CDS.1794 or ERR1022421.contigs.RAST.CDS.2622 or ERR1022421.contigs.RAST.CDS.1290 or ERR1022421.contigs.RAST.CDS.1953) or (ERR1022421.contigs.RAST.CDS.323 or ERR1022421.contigs.RAST.CDS.3580 or ERR1022421.contigs.RAST.CDS.999 or ERR1022421.contigs.RAST.CDS.6165 or ERR1022421.contigs.RAST.CDS.343).
- ATP [cytosol] + Glycyl-L-methionine [extracellular space] + H2O [cytosol] => ADP [cytosol] + Glycyl-L-methionine [cytosol] + H+ [cytosol] + phosphate [cytosol]. Glycyl-L-methionine transport via ABC system, encoded by (ERR1022421.contigs.RAST.CDS.745 or ERR1022421.contigs.RAST.CDS.1000 or ERR1022421.contigs.RAST.CDS.746 or ERR1022421.contigs.RAST.CDS.1576 or ERR1022421.contigs.RAST.CDS.3094 or ERR1022421.contigs.RAST.CDS.226 or ERR1022421.contigs.RAST.CDS.6166 or ERR1022421.contigs.RAST.CDS.3216) or (ERR1022421.contigs.RAST.CDS.321 or ERR1022421.contigs.RAST.CDS.6168 or ERR1022421.contigs.RAST.CDS.1002) or (ERR1022421.contigs.RAST.CDS.6167 or ERR1022421.contigs.RAST.CDS.320 or ERR1022421.contigs.RAST.CDS.1575 or ERR1022421.contigs.RAST.CDS.225 or ERR1022421.contigs.RAST.CDS.3215 or ERR1022421.contigs.RAST.CDS.1001) or (ERR1022421.contigs.RAST.CDS.1953 or ERR1022421.contigs.RAST.CDS.1290 or ERR1022421.contigs.RAST.CDS.1794 or ERR1022421.contigs.RAST.CDS.2622) or (ERR1022421.contigs.RAST.CDS.323 or ERR1022421.contigs.RAST.CDS.343 or ERR1022421.contigs.RAST.CDS.3580 or ERR1022421.contigs.RAST.CDS.999 or ERR1022421.contigs.RAST.CDS.6165).
- ATP [cytosol] + Glycylphenylalanine [extracellular space] + H2O [cytosol] => ADP [cytosol] + Glycylphenylalanine [cytosol] + H+ [cytosol] + phosphate [cytosol]. Glycyl-L-phenylalanine transport via ABC system, encoded by (ERR1022421.contigs.RAST.CDS.745 or ERR1022421.contigs.RAST.CDS.1576 or ERR1022421.contigs.RAST.CDS.3094 or ERR1022421.contigs.RAST.CDS.1000 or ERR1022421.contigs.RAST.CDS.746 or ERR1022421.contigs.RAST.CDS.226 or ERR1022421.contigs.RAST.CDS.6166 or ERR1022421.contigs.RAST.CDS.3216) or (ERR1022421.contigs.RAST.CDS.1002 or ERR1022421.contigs.RAST.CDS.321 or ERR1022421.contigs.RAST.CDS.6168) or (ERR1022421.contigs.RAST.CDS.3215 or ERR1022421.contigs.RAST.CDS.225 or ERR1022421.contigs.RAST.CDS.1001 or ERR1022421.contigs.RAST.CDS.1575 or ERR1022421.contigs.RAST.CDS.6167 or ERR1022421.contigs.RAST.CDS.320) or (ERR1022421.contigs.RAST.CDS.1953 or ERR1022421.contigs.RAST.CDS.2622 or ERR1022421.contigs.RAST.CDS.1794 or ERR1022421.contigs.RAST.CDS.1290) or (ERR1022421.contigs.RAST.CDS.343 or ERR1022421.contigs.RAST.CDS.999 or ERR1022421.contigs.RAST.CDS.3580 or ERR1022421.contigs.RAST.CDS.6165 or ERR1022421.contigs.RAST.CDS.323).
- ATP [cytosol] + Glycylproline [extracellular space] + H2O [cytosol] => ADP [cytosol] + Glycylproline [cytosol] + H+ [cytosol] + phosphate [cytosol]. Glycyl-L-proline transport via ABC system, encoded by (ERR1022421.contigs.RAST.CDS.226 or ERR1022421.contigs.RAST.CDS.746 or ERR1022421.contigs.RAST.CDS.1000 or ERR1022421.contigs.RAST.CDS.3094 or ERR1022421.contigs.RAST.CDS.1576 or ERR1022421.contigs.RAST.CDS.745 or ERR1022421.contigs.RAST.CDS.3216 or ERR1022421.contigs.RAST.CDS.6166) or (ERR1022421.contigs.RAST.CDS.1002 or ERR1022421.contigs.RAST.CDS.6168 or ERR1022421.contigs.RAST.CDS.321) or (ERR1022421.contigs.RAST.CDS.320 or ERR1022421.contigs.RAST.CDS.6167 or ERR1022421.contigs.RAST.CDS.1575 or ERR1022421.contigs.RAST.CDS.225 or ERR1022421.contigs.RAST.CDS.3215 or ERR1022421.contigs.RAST.CDS.1001) or (ERR1022421.contigs.RAST.CDS.1953 or ERR1022421.contigs.RAST.CDS.1794 or ERR1022421.contigs.RAST.CDS.2622 or ERR1022421.contigs.RAST.CDS.1290) or (ERR1022421.contigs.RAST.CDS.323 or ERR1022421.contigs.RAST.CDS.3580 or ERR1022421.contigs.RAST.CDS.999 or ERR1022421.contigs.RAST.CDS.6165 or ERR1022421.contigs.RAST.CDS.343).
- ATP [cytosol] + Glycyl-L-tyrosine [extracellular space] + H2O [cytosol] => ADP [cytosol] + Glycyl-L-tyrosine [cytosol] + H+ [cytosol] + phosphate [cytosol]. Glycyl-L-tyrosine transport via ABC system, encoded by (ERR1022421.contigs.RAST.CDS.3094 or ERR1022421.contigs.RAST.CDS.1576 or ERR1022421.contigs.RAST.CDS.1000 or ERR1022421.contigs.RAST.CDS.746 or ERR1022421.contigs.RAST.CDS.226 or ERR1022421.contigs.RAST.CDS.745 or ERR1022421.contigs.RAST.CDS.3216 or ERR1022421.contigs.RAST.CDS.6166) or (ERR1022421.contigs.RAST.CDS.1002 or ERR1022421.contigs.RAST.CDS.6168 or ERR1022421.contigs.RAST.CDS.321) or (ERR1022421.contigs.RAST.CDS.1575 or ERR1022421.contigs.RAST.CDS.1001 or ERR1022421.contigs.RAST.CDS.3215 or ERR1022421.contigs.RAST.CDS.225 or ERR1022421.contigs.RAST.CDS.6167 or ERR1022421.contigs.RAST.CDS.320) or (ERR1022421.contigs.RAST.CDS.1953 or ERR1022421.contigs.RAST.CDS.1290 or ERR1022421.contigs.RAST.CDS.2622 or ERR1022421.contigs.RAST.CDS.1794) or (ERR1022421.contigs.RAST.CDS.6165 or ERR1022421.contigs.RAST.CDS.3580 or ERR1022421.contigs.RAST.CDS.999 or ERR1022421.contigs.RAST.CDS.343 or ERR1022421.contigs.RAST.CDS.323).
- H2O [extracellular space] <=> H2O [cytosol]. H2O Transport via Diffusion, no gene assigned.
- Hydrogen [cytosol] <=> Hydrogen [extracellular space]. hydrogen transport, no gene assigned.
- ATP [cytosol] + H2O [cytosol] + Protoheme [extracellular space] => ADP [cytosol] + H+ [cytosol] + Protoheme [cytosol] + phosphate [cytosol]. Heme transport via ABC system (EC 3.6.3.41), no gene assigned.
- ATP [cytosol] + H2O [cytosol] + hexanesulfonate [extracellular space] => ADP [cytosol] + H+ [cytosol] + hexanesulfonate [cytosol] + phosphate [cytosol]. hexanesulfonate transport via ABC system, encoded by ERR1022421.contigs.RAST.CDS.5303 and unknown genes.
- ATP [cytosol] + H2O [cytosol] + Hg2+ [cytosol] => ADP [cytosol] + H+ [cytosol] + Hg2+ [extracellular space] + phosphate [cytosol]. Mercury (Hg+2) ABC transporter, encoded by ERR1022421.contigs.RAST.CDS.4279 or ERR1022421.contigs.RAST.CDS.4094 or ERR1022421.contigs.RAST.CDS.4930 or ERR1022421.contigs.RAST.CDS.3288 or ERR1022421.contigs.RAST.CDS.3523 or ERR1022421.contigs.RAST.CDS.2416.
- ATP [cytosol] + H2O [cytosol] + L-histidine [extracellular space] => ADP [cytosol] + H+ [cytosol] + L-histidine [cytosol] + phosphate [cytosol]. L-histidine transport via ABC system (EC 3.6.3.21), encoded by ERR1022421.contigs.RAST.CDS.3115.
- Hypoxanthine [extracellular space] <=> Hypoxanthine [cytosol]. Hypoxanthine Transport, encoded by ERR1022421.contigs.RAST.CDS.5220 or ERR1022421.contigs.RAST.CDS.5763 or ERR1022421.contigs.RAST.CDS.6105.
- ATP [cytosol] + H2O [cytosol] + L-isoleucine [extracellular space] => ADP [cytosol] + H+ [cytosol] + L-isoleucine [cytosol] + phosphate [cytosol]. L-isoleucine transport via ABC system, encoded by (ERR1022421.contigs.RAST.CDS.580 or ERR1022421.contigs.RAST.CDS.2625) or (ERR1022421.contigs.RAST.CDS.2629 or ERR1022421.contigs.RAST.CDS.2589) or (ERR1022421.contigs.RAST.CDS.582 or ERR1022421.contigs.RAST.CDS.2627) or (ERR1022421.contigs.RAST.CDS.581 or ERR1022421.contigs.RAST.CDS.2626) or (ERR1022421.contigs.RAST.CDS.583 or ERR1022421.contigs.RAST.CDS.2590 or ERR1022421.contigs.RAST.CDS.2628).
- H+ [extracellular space] + L-isoleucine [extracellular space] <=> H+ [cytosol] + L-isoleucine [cytosol]. L-isoleucine reversible transport via proton symport, encoded by (ERR1022421.contigs.RAST.CDS.3390 or ERR1022421.contigs.RAST.CDS.5389 or ERR1022421.contigs.RAST.CDS.3743 or ERR1022421.contigs.RAST.CDS.4796 or ERR1022421.contigs.RAST.CDS.1803) or (ERR1022421.contigs.RAST.CDS.2846 or ERR1022421.contigs.RAST.CDS.6233 or ERR1022421.contigs.RAST.CDS.2847).
- H+ [extracellular space] + Indole [extracellular space] <=> H+ [cytosol] + Indole [cytosol]. Indole transport via proton symport, reversible, no gene assigned.
- ATP [cytosol] + H2O [cytosol] + Isethionic acid [extracellular space] => ADP [cytosol] + H+ [cytosol] + Isethionic acid [cytosol] + phosphate [cytosol]. isethionate transport via ABC system, encoded by unknown gene and ERR1022421.contigs.RAST.CDS.5303 and unknown gene.
- Lactose [extracellular space] + Phosphoenolpyruvate [cytosol] => Lactose 6-phosphate [cytosol] + Pyruvate [cytosol]. Lactose transport via PEP:Pyr PTS (EC 2.8.3.1), encoded by ERR1022421.contigs.RAST.CDS.5315 or ERR1022421.contigs.RAST.CDS.5314 or ERR1022421.contigs.RAST.CDS.5315.
- L-cysteate(1-) [extracellular space] + ATP [cytosol] + H2O [cytosol] => L-cysteate(1-) [cytosol] + ADP [cytosol] + H+ [cytosol] + phosphate [cytosol]. L-cysteate transport via ABC system, encoded by unknown genes and ERR1022421.contigs.RAST.CDS.5303.
- ATP [cytosol] + H2O [cytosol] + L-leucine [extracellular space] => ADP [cytosol] + H+ [cytosol] + L-leucine [cytosol] + phosphate [cytosol]. L-leucine transport via ABC system, encoded by (ERR1022421.contigs.RAST.CDS.2625 or ERR1022421.contigs.RAST.CDS.580) or (ERR1022421.contigs.RAST.CDS.2589 or ERR1022421.contigs.RAST.CDS.2629) or (ERR1022421.contigs.RAST.CDS.2627 or ERR1022421.contigs.RAST.CDS.582) or (ERR1022421.contigs.RAST.CDS.2626 or ERR1022421.contigs.RAST.CDS.581) or (ERR1022421.contigs.RAST.CDS.583 or ERR1022421.contigs.RAST.CDS.2590 or ERR1022421.contigs.RAST.CDS.2628).
- H+ [extracellular space] + L-leucine [extracellular space] <=> H+ [cytosol] + L-leucine [cytosol]. L-leucine reversible transport via proton symport, encoded by (ERR1022421.contigs.RAST.CDS.4796 or ERR1022421.contigs.RAST.CDS.3743 or ERR1022421.contigs.RAST.CDS.1803 or ERR1022421.contigs.RAST.CDS.5389 or ERR1022421.contigs.RAST.CDS.3390) or (ERR1022421.contigs.RAST.CDS.2847 or ERR1022421.contigs.RAST.CDS.2846 or ERR1022421.contigs.RAST.CDS.6233).
- H+ [extracellular space] + L-lactate [extracellular space] <=> H+ [cytosol] + L-lactate [cytosol]. L-Lactate Reversible Transport via Proton Symport, encoded by ERR1022421.contigs.RAST.CDS.4359 or ERR1022421.contigs.RAST.CDS.1257.
- ATP [cytosol] + H2O [cytosol] + Maltose [extracellular space] => ADP [cytosol] + H+ [cytosol] + Maltose [cytosol] + phosphate [cytosol]. maltose transport via ABC system (EC 3.6.3.19), encoded by (unknown gene and ERR1022421.contigs.RAST.CDS.4822 and unknown gene) or (ERR1022421.contigs.RAST.CDS.1604 or ERR1022421.contigs.RAST.CDS.5014 or ERR1022421.contigs.RAST.CDS.4572 or ERR1022421.contigs.RAST.CDS.5514 or ERR1022421.contigs.RAST.CDS.4824).
- Maltose [extracellular space] + Phosphoenolpyruvate [cytosol] => Maltose 6-phosphate [cytosol] + Pyruvate [cytosol]. maltose transport via PEP:Pyr PTS, encoded by (ERR1022421.contigs.RAST.CDS.267 or ERR1022421.contigs.RAST.CDS.3453) and unknown gene and ERR1022421.contigs.RAST.CDS.5810 and ERR1022421.contigs.RAST.CDS.5810.
- ATP [cytosol] + H2O [cytosol] + mannotriose (beta-1,4) [extracellular space] => ADP [cytosol] + H+ [cytosol] + mannotriose (beta-1,4) [cytosol] + phosphate [cytosol]. mannotriose transport via ABC transporter, no gene assigned.
- D-Mannose [extracellular space] + Phosphoenolpyruvate [cytosol] => D-Mannose 6-phosphate [cytosol] + Pyruvate [cytosol]. D-mannose transport via PEP:Pyr PTS, encoded by ERR1022421.contigs.RAST.CDS.2725 or ((ERR1022421.contigs.RAST.CDS.4601 or ERR1022421.contigs.RAST.CDS.2727) and ERR1022421.contigs.RAST.CDS.2727 and (ERR1022421.contigs.RAST.CDS.267 or ERR1022421.contigs.RAST.CDS.3453) and ERR1022421.contigs.RAST.CDS.2726 and unknown gene).
- H+ [extracellular space] + Melibiose [extracellular space] <=> H+ [cytosol] + Melibiose [cytosol]. Melibiose transport in via symport, reversible, encoded by ERR1022421.contigs.RAST.CDS.5667.
- ATP [cytosol] + H2O [cytosol] + L-methionyl-L-alanine [extracellular space] => ADP [cytosol] + H+ [cytosol] + L-methionyl-L-alanine [cytosol] + phosphate [cytosol]. L-methionyl-L-alanine transport via ABC system, encoded by (ERR1022421.contigs.RAST.CDS.745 or ERR1022421.contigs.RAST.CDS.3094 or ERR1022421.contigs.RAST.CDS.1576 or ERR1022421.contigs.RAST.CDS.746 or ERR1022421.contigs.RAST.CDS.1000 or ERR1022421.contigs.RAST.CDS.226 or ERR1022421.contigs.RAST.CDS.6166 or ERR1022421.contigs.RAST.CDS.3216) or (ERR1022421.contigs.RAST.CDS.321 or ERR1022421.contigs.RAST.CDS.6168 or ERR1022421.contigs.RAST.CDS.1002) or (ERR1022421.contigs.RAST.CDS.6167 or ERR1022421.contigs.RAST.CDS.320 or ERR1022421.contigs.RAST.CDS.1001 or ERR1022421.contigs.RAST.CDS.225 or ERR1022421.contigs.RAST.CDS.3215 or ERR1022421.contigs.RAST.CDS.1575) or (ERR1022421.contigs.RAST.CDS.1953 or ERR1022421.contigs.RAST.CDS.2622 or ERR1022421.contigs.RAST.CDS.1794 or ERR1022421.contigs.RAST.CDS.1290) or (ERR1022421.contigs.RAST.CDS.999 or ERR1022421.contigs.RAST.CDS.3580 or ERR1022421.contigs.RAST.CDS.6165 or ERR1022421.contigs.RAST.CDS.343 or ERR1022421.contigs.RAST.CDS.323).
- ATP [cytosol] + H2O [cytosol] + D-Methionine [extracellular space] => ADP [cytosol] + H+ [cytosol] + D-Methionine [cytosol] + phosphate [cytosol]. D-methionine transport via ABC system, encoded by (ERR1022421.contigs.RAST.CDS.2966 or ERR1022421.contigs.RAST.CDS.4386) and unknown gene and (ERR1022421.contigs.RAST.CDS.1778 or ERR1022421.contigs.RAST.CDS.4387).
- ATP [cytosol] + H2O [cytosol] + L-Methionine Sulfoxide [extracellular space] => ADP [cytosol] + H+ [cytosol] + L-Methionine Sulfoxide [cytosol] + phosphate [cytosol]. L-methionine S-oxide transport via ABC system, encoded by (ERR1022421.contigs.RAST.CDS.1778 or ERR1022421.contigs.RAST.CDS.4387) and (ERR1022421.contigs.RAST.CDS.2966 or ERR1022421.contigs.RAST.CDS.4386) and unknown gene.
- ATP [cytosol] + H2O [cytosol] + L-methionine-R-sulfoxide [extracellular space] => ADP [cytosol] + H+ [cytosol] + L-methionine-R-sulfoxide [cytosol] + phosphate [cytosol]. L-methionine R-oxide transport via ABC system, encoded by (ERR1022421.contigs.RAST.CDS.4387 or ERR1022421.contigs.RAST.CDS.1778) and (ERR1022421.contigs.RAST.CDS.4386 or ERR1022421.contigs.RAST.CDS.2966) and unknown gene.
- ATP [cytosol] + H2O [cytosol] + L-methionine [extracellular space] => ADP [cytosol] + H+ [cytosol] + L-methionine [cytosol] + phosphate [cytosol]. L-methionine transport via ABC system, encoded by (ERR1022421.contigs.RAST.CDS.1778 or ERR1022421.contigs.RAST.CDS.4387) and unknown gene and (ERR1022421.contigs.RAST.CDS.2966 or ERR1022421.contigs.RAST.CDS.4386).
- Menaquinone 7 [extracellular space] => Menaquinone 7 [cytosol]. Menaquinone secretion (menaquinone 7), no gene assigned.
- D-Mannitol [extracellular space] + Phosphoenolpyruvate [cytosol] => D-Mannitol 1-phosphate [cytosol] + Pyruvate [cytosol]. mannitol transport via PEP:Pyr PTS, encoded by unknown genes and (ERR1022421.contigs.RAST.CDS.3453 or ERR1022421.contigs.RAST.CDS.267).
- H+ [extracellular space] + Mn2+ [extracellular space] => H+ [cytosol] + Mn2+ [cytosol]. manganese transport in via proton symport, no gene assigned.
- ATP [cytosol] + H2O [cytosol] + 3-(n-Morpholino)Propanesulfonic Acid [extracellular space] => ADP [cytosol] + H+ [cytosol] + 3-(n-Morpholino)Propanesulfonic Acid [cytosol] + phosphate [cytosol]. MOPS transport via ABC system, encoded by unknown gene and ERR1022421.contigs.RAST.CDS.5303 and unknown gene.
- ATP [cytosol] + H2O [cytosol] + methanesulfonate [extracellular space] => ADP [cytosol] + H+ [cytosol] + methanesulfonate [cytosol] + phosphate [cytosol]. methanesulfonate transport via ABC system (periplasm), encoded by unknown genes and ERR1022421.contigs.RAST.CDS.5303.
- H+ [extracellular space] + Sodium [cytosol] <=> H+ [cytosol] + Sodium [extracellular space]. Sodium Proton Antiporter (H:Na Is 1:1), encoded by (ERR1022421.contigs.RAST.CDS.3921 or ERR1022421.contigs.RAST.CDS.301) or ((ERR1022421.contigs.RAST.CDS.301 or ERR1022421.contigs.RAST.CDS.3921) and ERR1022421.contigs.RAST.CDS.2173).
- Ammonium [extracellular space] <=> Ammonium [cytosol]. Transport of Ammonium ion (EC 3.2.1.18), no gene assigned.
- NMN [extracellular space] => NMN [cytosol]. NMN permease, no gene assigned.
- ATP [cytosol] + H2O [cytosol] + Nitrate [extracellular space] => ADP [cytosol] + H+ [cytosol] + Nitrate [cytosol] + phosphate [cytosol]. nitrate transport via ABC system, encoded by ERR1022421.contigs.RAST.CDS.5301 or ERR1022421.contigs.RAST.CDS.3146 or ERR1022421.contigs.RAST.CDS.1132.
- O2 [extracellular space] => O2 [cytosol]. O2 transport in via diffusion, no gene assigned.
- H+ [extracellular space] + octadecanoate (n-C18:0) [extracellular space] => H+ [cytosol] + octadecanoate (n-C18:0) [cytosol]. Octadecanoate transport via proton symport, no gene assigned.
- ATP [cytosol] + H2O [cytosol] + Lead [cytosol] => ADP [cytosol] + H+ [cytosol] + Lead [extracellular space] + phosphate [cytosol]. Lead (Pb+2) ABC transporter, encoded by ERR1022421.contigs.RAST.CDS.4279 or ERR1022421.contigs.RAST.CDS.4094 or ERR1022421.contigs.RAST.CDS.4930 or ERR1022421.contigs.RAST.CDS.3288 or ERR1022421.contigs.RAST.CDS.3523 or ERR1022421.contigs.RAST.CDS.2416.
- H+ [extracellular space] + L-phenylalanine [extracellular space] <=> H+ [cytosol] + L-phenylalanine [cytosol]. L-phenylalanine reversible transport via proton symport, no gene assigned.
- ATP [cytosol] + H2O [cytosol] + phosphate [extracellular space] => ADP [cytosol] + H+ [cytosol] + 2 phosphate [cytosol]. phosphate transport via ABC system (EC 3.6.3.27), encoded by (ERR1022421.contigs.RAST.CDS.2347 or ERR1022421.contigs.RAST.CDS.5863) and (ERR1022421.contigs.RAST.CDS.2348 or ERR1022421.contigs.RAST.CDS.5864) and (ERR1022421.contigs.RAST.CDS.5865 or ERR1022421.contigs.RAST.CDS.2349) and (ERR1022421.contigs.RAST.CDS.2346 or ERR1022421.contigs.RAST.CDS.2219 or ERR1022421.contigs.RAST.CDS.5862).
- H+ [extracellular space] + phosphate [extracellular space] => H+ [cytosol] + phosphate [cytosol]. PIt6b irreversible, encoded by ERR1022421.contigs.RAST.CDS.6564.
- 3 Sodium [extracellular space] + phosphate [extracellular space] => 3 Sodium [cytosol] + phosphate [cytosol]. PIt7ir, encoded by ERR1022421.contigs.RAST.CDS.3442 or ERR1022421.contigs.RAST.CDS.5176 or ERR1022421.contigs.RAST.CDS.4089.
- Sodium [extracellular space] + (R)-Pantothenate [extracellular space] => Sodium [cytosol] + (R)-Pantothenate [cytosol]. Pantothenate sodium symporter, encoded by ERR1022421.contigs.RAST.CDS.2065 or ERR1022421.contigs.RAST.CDS.2633.
- H+ [cytosol] + Diphosphate [cytosol] => H+ [extracellular space] + Diphosphate [extracellular space]. Diphosphate export via proton symport, encoded by ERR1022421.contigs.RAST.CDS.6564.
- ATP [cytosol] + H2O [cytosol] + L-proline [extracellular space] => ADP [cytosol] + H+ [cytosol] + phosphate [cytosol] + L-proline [cytosol]. L-proline transport via ABC system, encoded by ERR1022421.contigs.RAST.CDS.3873 or ERR1022421.contigs.RAST.CDS.3872.
- ATP [cytosol] + H2O [cytosol] + Putrescine [extracellular space] => ADP [cytosol] + H+ [cytosol] + phosphate [cytosol] + Putrescine [cytosol]. Putrescine-ABC transport (EC 3.6.3.31), encoded by unknown gene and (ERR1022421.contigs.RAST.CDS.6312 or ERR1022421.contigs.RAST.CDS.2272 or ERR1022421.contigs.RAST.CDS.953 or ERR1022421.contigs.RAST.CDS.5411) and unknown genes and (ERR1022421.contigs.RAST.CDS.2271 or ERR1022421.contigs.RAST.CDS.954 or ERR1022421.contigs.RAST.CDS.2272 or ERR1022421.contigs.RAST.CDS.6311) and (ERR1022421.contigs.RAST.CDS.6309 or ERR1022421.contigs.RAST.CDS.4834 or ERR1022421.contigs.RAST.CDS.956 or ERR1022421.contigs.RAST.CDS.2606) and (ERR1022421.contigs.RAST.CDS.6310 or ERR1022421.contigs.RAST.CDS.2270 or ERR1022421.contigs.RAST.CDS.955).
- H+ [extracellular space] + Riboflavin [extracellular space] <=> H+ [cytosol] + Riboflavin [cytosol]. riboflavin transport in via proton symport reversible, encoded by ERR1022421.contigs.RAST.CDS.154 or ERR1022421.contigs.RAST.CDS.4255 or ERR1022421.contigs.RAST.CDS.4038.
- Phosphoenolpyruvate [cytosol] + Salicin [extracellular space] => Pyruvate [cytosol] + Salicin 6-phosphate [cytosol]. salicin transport via PEP:Pyr PTS, encoded by (ERR1022421.contigs.RAST.CDS.2731 or ERR1022421.contigs.RAST.CDS.5364 or ERR1022421.contigs.RAST.CDS.5662) and (ERR1022421.contigs.RAST.CDS.267 or ERR1022421.contigs.RAST.CDS.3453) and (ERR1022421.contigs.RAST.CDS.5364 or ERR1022421.contigs.RAST.CDS.2731 or ERR1022421.contigs.RAST.CDS.5662) and unknown gene and (ERR1022421.contigs.RAST.CDS.5364 or ERR1022421.contigs.RAST.CDS.2731 or ERR1022421.contigs.RAST.CDS.5662).
- Phosphoenolpyruvate [cytosol] + D-glucitol [extracellular space] => Pyruvate [cytosol] + D-Sorbitol 6-phosphate [cytosol]. D sorbitol transport via PEPPyr PTS, encoded by unknown genes and (ERR1022421.contigs.RAST.CDS.267 or ERR1022421.contigs.RAST.CDS.3453).
- H+ [extracellular space] + L-serine [extracellular space] <=> H+ [cytosol] + L-serine [cytosol]. L-serine reversible transport via proton symport, no gene assigned.
- ATP [cytosol] + H2O [cytosol] + Siroheme [extracellular space] => ADP [cytosol] + H+ [cytosol] + phosphate [cytosol] + Siroheme [cytosol]. Siroheme transport via ABC system, no gene assigned.
- H+ [extracellular space] + sulfate [extracellular space] <=> H+ [cytosol] + sulfate [cytosol]. sulfate transport in via proton symport, encoded by ERR1022421.contigs.RAST.CDS.5814.
- ATP [cytosol] + H2O [cytosol] + Spermidine [extracellular space] => ADP [cytosol] + H+ [cytosol] + phosphate [cytosol] + Spermidine [cytosol]. spermidine transport via ABC system (EC 3.6.3.31), encoded by (ERR1022421.contigs.RAST.CDS.2270 or ERR1022421.contigs.RAST.CDS.6310 or ERR1022421.contigs.RAST.CDS.955) and (ERR1022421.contigs.RAST.CDS.2272 or ERR1022421.contigs.RAST.CDS.2271 or ERR1022421.contigs.RAST.CDS.954 or ERR1022421.contigs.RAST.CDS.6311) and (ERR1022421.contigs.RAST.CDS.2606 or ERR1022421.contigs.RAST.CDS.4834 or ERR1022421.contigs.RAST.CDS.956 or ERR1022421.contigs.RAST.CDS.6309) and unknown genes and (ERR1022421.contigs.RAST.CDS.2272 or ERR1022421.contigs.RAST.CDS.6312 or ERR1022421.contigs.RAST.CDS.953 or ERR1022421.contigs.RAST.CDS.5411) and unknown gene.
- H+ [extracellular space] + Succinate [extracellular space] <=> H+ [cytosol] + Succinate [cytosol]. succinate transport via proton symport, no gene assigned.
- Phosphoenolpyruvate [cytosol] + Sucrose [extracellular space] => Pyruvate [cytosol] + Sucrose 6-phosphate [cytosol]. sucrose transport via PEP:Pyr PTS (EC 2.7.1.69), encoded by unknown gene and ERR1022421.contigs.RAST.CDS.5590 and (ERR1022421.contigs.RAST.CDS.267 or ERR1022421.contigs.RAST.CDS.3453) and ERR1022421.contigs.RAST.CDS.5590.
- ATP [cytosol] + H2O [cytosol] + sulfoacetate [extracellular space] => ADP [cytosol] + H+ [cytosol] + phosphate [cytosol] + sulfoacetate [cytosol]. sulfoacetate transport via ABC system, encoded by ERR1022421.contigs.RAST.CDS.5303 and unknown genes.
- ATP [cytosol] + H2O [cytosol] + Taurine [extracellular space] => ADP [cytosol] + H+ [cytosol] + phosphate [cytosol] + Taurine [cytosol]. taurine transport via ABC system (EC 3.6.3.36), encoded by (unknown gene and ERR1022421.contigs.RAST.CDS.5303 and unknown gene) or (ERR1022421.contigs.RAST.CDS.1132 or ERR1022421.contigs.RAST.CDS.3146 or ERR1022421.contigs.RAST.CDS.5301).
- ATP [cytosol] + H2O [cytosol] + Thiamin [extracellular space] => ADP [cytosol] + H+ [cytosol] + phosphate [cytosol] + Thiamin [cytosol]. thiamine transport via ABC system, encoded by unknown genes and ERR1022421.contigs.RAST.CDS.484.
- H+ [cytosol] + Thiamin [extracellular space] <=> H+ [extracellular space] + Thiamin [cytosol]. Thiamine Transport in via Proton Antiport, encoded by ERR1022421.contigs.RAST.CDS.2613.
- Phosphoenolpyruvate [cytosol] + Trehalose [extracellular space] => Pyruvate [cytosol] + alpha,alpha-Trehalose 6-phosphate [cytosol]. trehalose transport via PEP:Pyr PTS (EC 2.7.1.69), encoded by unknown genes and (ERR1022421.contigs.RAST.CDS.3453 or ERR1022421.contigs.RAST.CDS.267).
- H+ [extracellular space] + L-tryptophan [extracellular space] <=> H+ [cytosol] + L-tryptophan [cytosol]. L-tryptophan reversible transport via proton symport, encoded by ERR1022421.contigs.RAST.CDS.5085.
- H+ [extracellular space] + tetradecanoate (n-C14:0) [extracellular space] => H+ [cytosol] + tetradecanoate (n-C14:0) [cytosol]. Tetradecanoate transport via proton symport, no gene assigned.
- H+ [extracellular space] + L-tyrosine [extracellular space] <=> H+ [cytosol] + L-tyrosine [cytosol]. L-tyrosine reversible transport via proton symport, no gene assigned.
- H+ [extracellular space] + uracil [extracellular space] => H+ [cytosol] + uracil [cytosol]. uracil transport in via proton symport, encoded by ERR1022421.contigs.RAST.CDS.2613 or (ERR1022421.contigs.RAST.CDS.6510 or ERR1022421.contigs.RAST.CDS.2509).
- ATP [cytosol] + H2O [cytosol] + L-valine [extracellular space] => ADP [cytosol] + H+ [cytosol] + phosphate [cytosol] + L-valine [cytosol]. L-valine transport via ABC system, encoded by (ERR1022421.contigs.RAST.CDS.2625 or ERR1022421.contigs.RAST.CDS.580) or (ERR1022421.contigs.RAST.CDS.2589 or ERR1022421.contigs.RAST.CDS.2629) or (ERR1022421.contigs.RAST.CDS.582 or ERR1022421.contigs.RAST.CDS.2627) or (ERR1022421.contigs.RAST.CDS.581 or ERR1022421.contigs.RAST.CDS.2626) or (ERR1022421.contigs.RAST.CDS.583 or ERR1022421.contigs.RAST.CDS.2590 or ERR1022421.contigs.RAST.CDS.2628).
- H+ [extracellular space] + L-valine [extracellular space] <=> H+ [cytosol] + L-valine [cytosol]. L-valine reversible transport via proton symport, encoded by (ERR1022421.contigs.RAST.CDS.5389 or ERR1022421.contigs.RAST.CDS.3390 or ERR1022421.contigs.RAST.CDS.4796 or ERR1022421.contigs.RAST.CDS.3743 or ERR1022421.contigs.RAST.CDS.1803) or (ERR1022421.contigs.RAST.CDS.2846 or ERR1022421.contigs.RAST.CDS.6233 or ERR1022421.contigs.RAST.CDS.2847).
- H+ [extracellular space] + Xanthine [extracellular space] => H+ [cytosol] + Xanthine [cytosol]. xanthine transport in via proton symport, encoded by ERR1022421.contigs.RAST.CDS.2586.
- ATP [cytosol] + H2O [cytosol] + Zinc [extracellular space] => ADP [cytosol] + H+ [cytosol] + phosphate [cytosol] + Zinc [cytosol]. zinc transport via ABC system (EC 3.6.3.5), encoded by (ERR1022421.contigs.RAST.CDS.536 or ERR1022421.contigs.RAST.CDS.6496) and (ERR1022421.contigs.RAST.CDS.4274 or ERR1022421.contigs.RAST.CDS.537) and (ERR1022421.contigs.RAST.CDS.201 or ERR1022421.contigs.RAST.CDS.6497).
- L-glutamate [extracellular space] + Sodium [extracellular space] => L-glutamate [cytosol] + Sodium [cytosol]. Major Facilitator (Mfs) Tcdb:2.A.18.6.3, encoded by (ERR1022421.contigs.RAST.CDS.3720 or ERR1022421.contigs.RAST.CDS.3917 or ERR1022421.contigs.RAST.CDS.1440) or ERR1022421.contigs.RAST.CDS.6255.
- L-arginine [extracellular space] + Ornithine [cytosol] <=> L-arginine [cytosol] + Ornithine [extracellular space]. Y+Lat2 Utilized Transport, encoded by ERR1022421.contigs.RAST.CDS.5657 or ERR1022421.contigs.RAST.CDS.5565 or ERR1022421.contigs.RAST.CDS.4612.
- Chloride [extracellular space] <=> Chloride [cytosol]. Major Facilitator(MFS) TCDB:2.A.1.14.6, encoded by ERR1022421.contigs.RAST.CDS.5327.
- ATP [cytosol] + Cu2+ [extracellular space] + H2O [cytosol] => ADP [cytosol] + Cu2+ [cytosol] + H+ [cytosol] + phosphate [cytosol]. Copper transport via ABC system (EC 3.6.3.4), encoded by ERR1022421.contigs.RAST.CDS.4279 or ERR1022421.contigs.RAST.CDS.4930 or ERR1022421.contigs.RAST.CDS.3288 or ERR1022421.contigs.RAST.CDS.3523 or ERR1022421.contigs.RAST.CDS.2416 or ERR1022421.contigs.RAST.CDS.4094.
- ATP [cytosol] + Cu2+ [cytosol] + H2O [cytosol] => ADP [cytosol] + Cu2+ [extracellular space] + H+ [cytosol] + phosphate [cytosol]. Copper export via ATPase (EC 3.6.3, 3.6.3.4), encoded by ERR1022421.contigs.RAST.CDS.4094 or ERR1022421.contigs.RAST.CDS.2416 or ERR1022421.contigs.RAST.CDS.3523 or ERR1022421.contigs.RAST.CDS.4930 or ERR1022421.contigs.RAST.CDS.3288 or ERR1022421.contigs.RAST.CDS.4279.
- ATP [cytosol] + H2O [cytosol] + potassium [extracellular space] => ADP [cytosol] + H+ [extracellular space] + potassium [cytosol] + phosphate [cytosol]. H+/K+ Gastric/Non-Gastric P-ATPase And ABC ATPase (EC 3.6.3.10, 3.6.3.12), encoded by ERR1022421.contigs.RAST.CDS.6559 or ERR1022421.contigs.RAST.CDS.6560 or ERR1022421.contigs.RAST.CDS.6558.
- potassium [extracellular space] <=> potassium [cytosol]. potassium transport via uniport reversible (facilitated diffusion), no gene assigned.
- H+ [extracellular space] + potassium [cytosol] => H+ [cytosol] + potassium [extracellular space]. potassium proton antiporter irreversible, encoded by (ERR1022421.contigs.RAST.CDS.2436 or ERR1022421.contigs.RAST.CDS.6148 or ERR1022421.contigs.RAST.CDS.1097 or ERR1022421.contigs.RAST.CDS.1577) or ERR1022421.contigs.RAST.CDS.1504 or (ERR1022421.contigs.RAST.CDS.2437 or ERR1022421.contigs.RAST.CDS.1096 or ERR1022421.contigs.RAST.CDS.6147 or ERR1022421.contigs.RAST.CDS.1503).
- ATP [cytosol] + H2O [cytosol] + magnesium [extracellular space] => ADP [cytosol] + H+ [cytosol] + magnesium [cytosol] + phosphate [cytosol]. magnesium transport via ABC system (EC 3.6.3.2), no gene assigned.
- magnesium [cytosol] <=> magnesium [extracellular space]. magnesium transport in/out via permease (no H+), encoded by ERR1022421.contigs.RAST.CDS.845 or ERR1022421.contigs.RAST.CDS.3388 or ERR1022421.contigs.RAST.CDS.1395.
- ATP [cytosol] + H2O [cytosol] + D-ribose [cytosol] => ADP [cytosol] + H+ [cytosol] + phosphate [cytosol] + D-ribose [extracellular space]. D-ribose transport out via ABC system, encoded by ERR1022421.contigs.RAST.CDS.5598 and ERR1022421.contigs.RAST.CDS.5600 and ERR1022421.contigs.RAST.CDS.5599 and ERR1022421.contigs.RAST.CDS.5597.
- ATP [cytosol] + H2O [cytosol] + D-ribose [extracellular space] => ADP [cytosol] + H+ [cytosol] + phosphate [cytosol] + D-ribose [cytosol]. D-ribose transport via ABC system (EC 3.6.3.17), encoded by ERR1022421.contigs.RAST.CDS.5600 and ERR1022421.contigs.RAST.CDS.5597 and ERR1022421.contigs.RAST.CDS.5599 and ERR1022421.contigs.RAST.CDS.5598.

Subsystem: Transport, extracellular